Pathway: Taurine and hypotaurine metabolism - Rhizobium sp. BT03
KEGG pathway rhiz00430
Organism: Rhizobium sp. BT03 (Prokaryotes > Bacteria > Alphaproteobacteria > Rhizobium)
Genes are placed on KEGG's reference pathway by orthology. The organism may not use every step.
Only part of this genome's gene assignments is listed here.
Class: Metabolism > Metabolism of other amino acids

## Reactions
- L-Alanine <=> Pyruvate. L-Alanine + NAD+ + H2O <=> Pyruvate + Ammonia + NADH + H+ (R00396, EC 1.4.1.1). Catalysed by alanine dehydrogenase: ald (QMO80_000796).
